KBase model GCF_000238215.1: Pantothenate and CoA biosynthesis
Organism: Tannerella forsythia 92A2
12 reactions and 6 genes.
The model file names no subsystems; reactions are grouped by the subsystem or pathway that their identifiers have in BiGG, VMH, KEGG or MetaCyc, so a group may be only a fragment of its pathway.

1. ATP:pantothenate 4'-phosphotransferase (rxn12510_c0), EC 2.7.1.33
   ATP + PAN ⇌ ADP + H+ + 4-phosphopantothenate  (cytosol)
   Genes: coaA

2. (R)-4'-Phosphopantothenate:L-cysteine ligase (rxn09177_c0), EC 6.3.2.5
   CTP + L-Cysteine + 4-phosphopantothenate → PPi + CMP + 2 H+ + (R)-4'-Phosphopantothenoyl-L-cysteine  (cytosol)
   Genes: coaBC

3. N-[(R)-4'-Phosphopantothenoyl]-L-cysteine carboxy-lyase (rxn02341_c0), EC 4.1.1.36
   H+ + (R)-4'-Phosphopantothenoyl-L-cysteine → CO2 + Phosphopantetheine  (cytosol)
   Genes: coaBC

4. ATP:pantetheine-4'-phosphate adenylyltransferase (rxn02175_c0), EC 2.7.7.3
   ATP + Phosphopantetheine ⇌ PPi + Dephospho-CoA  (cytosol)
   Genes: coaD

5. ATP:dephospho-CoA 3'-phosphotransferase (rxn00100_c0), EC 2.7.1.24
   ATP + Dephospho-CoA → ADP + CoA + H+  (cytosol)
   Genes: coaE

6. (R)-4'-Phosphopantothenate:L-cysteine ligase (rxn12512_c0), EC 6.3.2.5, 6.3.2.51
   ATP + L-Cysteine + 4-phosphopantothenate → PPi + AMP + 2 H+ + (R)-4'-Phosphopantothenoyl-L-cysteine  (cytosol)
   Genes: coaBC

7. (R)-Pantoate:NADP+ 2-oxidoreductase (rxn01790_c0), EC 1.1.1.169
   NADP + Pantoate ⇌ NADPH + H+ + 2-Dehydropantoate  (cytosol)
   Genes: BFO_RS00605

8. 5,10-Methylenetetrahydrofolate:3-methyl-2-oxobutanoate hydroxymethyltransferase (rxn00912_c0), EC 2.1.2.11
   H2O + 3-Methyl-2-oxobutanoate + 5-10-Methylenetetrahydrofolate ⇌ Tetrahydrofolate + 2-Dehydropantoate  (cytosol)
   Genes: panB

9. CoA:apo-[acyl-carrier-protein] pantetheinephosphotransferase (rxn06023_c0), EC 2.7.8.-, 2.7.8.7
   CoA + apo-ACP → Adenosine 3-5-bisphosphate + ACP  (cytosol)

10. pyruvate:pyruvate acetaldehydetransferase (decarboxylating) (rxn00003_c0), EC 2.2.1.6
   2 Pyruvate + H+ → CO2 + ALCTT  (cytosol)

11. 2,3-Dihydroxy-3-methylbutanoate:NADP+ oxidoreductase (isomerizing) (rxn02186_c0), EC 1.1.1.86
   NADPH + H+ + ALCTT → NADP + 2,3-Dihydroxy-isovalerate  (cytosol)

12. 2,3-Dihydroxy-3-methylbutanoate hydro-lyase (rxn00898_c0), EC 4.2.1.9
   2,3-Dihydroxy-isovalerate → H2O + 3-Methyl-2-oxobutanoate  (cytosol)

Genes: coaBC, coaE, coaD, coaA, BFO_RS00605, panB